EMBL GEMs Clostridium innocuum 2959: ATP-driven transport
Organism: Clostridium innocuum 2959
3 reactions and 8 genes.
The model file names no subsystems; reactions are grouped by the subsystem or pathway that their identifiers have in BiGG, VMH, KEGG or MetaCyc, so a group may be only a fragment of its pathway.

- ATP [cytosol] + H2O [cytosol] + L-Arginine [extracellular space] → ADP [cytosol] + L-Arginine [cytosol] + H+ [cytosol] + Phosphate [cytosol]. L-arginine transport via ABC system (EC 3.6.3.21), encoded by WP_002610550.1 and WP_002610551.1 and WP_002610553.1.
- ATP [cytosol] + H2O [cytosol] + Raffinose [extracellular space] → ADP [cytosol] + H+ [cytosol] + Phosphate [cytosol] + Raffinose [cytosol]. Raffinose transport via ABC system (import), no gene assigned.
- ATP [cytosol] + H2O [cytosol] + L-Threonine [extracellular space] → ADP [cytosol] + H+ [cytosol] + Phosphate [cytosol] + L-Threonine [cytosol]. L-threonine transport via ABC system, encoded by WP_002607321.1 and WP_002607322.1 and WP_002607323.1 and WP_002607324.1 and WP_002607325.1.

Genes: WP_002610550.1, WP_002610551.1, WP_002610553.1, WP_002607321.1, WP_002607322.1, WP_002607323.1, WP_002607324.1, WP_002607325.1